AGORA2 Escherichia coli 88 0221: CoA synthesis
Organism: Escherichia coli 88 0221
13 reactions and 11 genes.

1. ATP:Pantothenate 4-Phosphotransferase (r0578), EC 2.7.1.33
   ATP + pantetheine <-> ADP + H+ + Pantetheine 4-phosphate  (cytosol)
   Genes: 1005397.3.4862_7.peg
   MetaNetX MNXR5843

2. Phosphopantetheine Adenylyltransferase (Ec 2.7.7.3) (PTPAT)
   ATP + H+ + Pantetheine 4-phosphate -> Dephospho-CoA + Diphosphate  (cytosol)
   Genes: 1005397.3.4467_15.peg
   MetaNetX MNXR4514

3. Dephospho Coenzyme A Kinase (DPCOAK), EC 2.7.1.24
   ATP + Dephospho-CoA -> ADP + CoA + H+  (cytosol)
   Genes: 1005397.3.355_12.peg
   Rhea 18248; KEGG R00130; MetaNetX MNXR97762

4. 2 dehydropantoate formaldehyde lyase 3 methyl 2 oxobutanoate forming (2DHPL)
   2-Dehydropantoate <-> 3-methyl-2-oxobutanoate + formaldehyde  (cytosol)
   Genes: BD07_RS01065
   MetaNetX MNXR7147

5. 3-methyl-2-oxobutanoate hydroxymethyltransferase (MOHMT), EC 2.1.2.11
   3-methyl-2-oxobutanoate + H2O + 5,10-Methylenetetrahydrofolate -> 2-Dehydropantoate + 5,6,7,8-Tetrahydrofolate  (cytosol)
   Genes: 1005397.3.387.peg
   MetaNetX MNXR3626

6. 2-dehydropantoate 2-reductase (DPR), EC 1.1.1.169
   2-Dehydropantoate + H+ + NADPH -> NADP+ + (R)-Pantoate  (cytosol)
   Genes: 1005397.3.740.peg

7. pantothenate synthase (PANTS), EC 6.3.2.1
   beta-alanine + ATP + (R)-Pantoate -> AMP + H+ + (R)-Pantothenate + Diphosphate  (cytosol)
   Genes: 1005397.3.386.peg
   MetaNetX MNXR4088

8. Pantothenate Kinase (PNTK), EC 2.7.1.33
   ATP + (R)-Pantothenate -> D-4-Phosphopantothenate + ADP + H+  (cytosol)
   Genes: 1005397.3.4862_7.peg
   Rhea 16376; KEGG R03018; MetaNetX MNXR103050

9. Phosphopantothenate-Cysteine Ligase (PPNCL3), EC 6.3.2.-, 6.3.2.5
   D-4-Phosphopantothenate + ATP + L-cysteine -> N-((R)-4-Phosphopantothenoyl)-L-cysteine + AMP + H+ + Diphosphate  (cytosol)
   Genes: BD07_RS03020
   Rhea 25159; KEGG R04230; MetaNetX MNXR103120

10. Phosphopantothenoylcysteine Decarboxylase (PPCDC), EC 4.1.1.36
   N-((R)-4-Phosphopantothenoyl)-L-cysteine + H+ -> CO2 + Pantetheine 4-phosphate  (cytosol)
   Genes: 1005397.3.4472.peg
   Rhea 16796; KEGG R03269; MetaNetX MNXR103098

11. (R)-4-Phosphopantothenate:L-Cysteine Ligase Ec:6.3.2.5 (r0671)
   D-4-Phosphopantothenate + CTP + L-cysteine -> N-((R)-4-Phosphopantothenoyl)-L-cysteine + CMP + H+ + Diphosphate  (cytosol)
   Genes: 1005397.3.4472.peg
   MetaNetX MNXR4400

12. acyl-carrier protein synthase (ACPS1), EC 2.7.8.7
   apoprotein + CoA -> acyl carrier protein + H+ + adenosine 3,5-bismonophosphate(4-)  (cytosol)
   Genes: BD07_RS08115
   MetaNetX MNXR81542

13. [acyl-carrier-protein] phosphodiesterase (ACPpds), EC 3.1.4.14
   acyl carrier protein + H2O -> apoprotein + H+ + Pantetheine 4-phosphate  (cytosol)
   Genes: BD07_RS20440
   MetaNetX MNXR81549